Path2Models BMID000000140928: Citrate cycle (TCA cycle)
Organism: Prochlorococcus marinus (strain NATL2A)
20 reactions and 11 genes.
The model assigns no subsystems; reactions are grouped by the KEGG pathway of their KEGG reaction, so a group may be only a fragment of its pathway. Arrows are two-way because the pipeline did not curate directions.

1. oxalosuccinate carboxy-lyase (2-oxoglutarate-forming) (MNXR5404_i), EC 1.1.1.41, 1.1.1.42, 4.1.1.-
   H(+) + oxalatosuccinate(3-) <-> CO(2) + 2-oxoglutarate  (intracellular)
   Genes: PMN2A_1170
   KEGG R00268

2. Isocitrate:NAD+ oxidoreductase (decarboxylating) (MNXR31728_i), EC 1.1.1.286, 1.1.1.41
   NAD(+) + isocitrate(3-) <-> NADH(2-) + CO(2) + 2-oxoglutarate  (intracellular)
   Genes: PMN2A_1170
   KEGG R00709

3. 2-oxoglutarate:ferredoxin oxidoreductase (decarboxylating) (MNXR3972_i), EC 1.2.7.3
   2 H(+) + CO(2) + 2 reduced ferredoxin + succinyl-CoA(5-) <-> CoA + 2 oxidized ferredoxin + 2-oxoglutarate  (intracellular)
   Genes: PMN2A_0864
   KEGG R01197

4. R00621 (MNXR59171_i), EC 1.2.4.2
   2 H(+) + 2-oxoglutarate + Thiamine diphosphate <-> CO(2) + 3-Carboxy-1-hydroxypropyl-ThPP  (intracellular)
   Genes: PMN2A_0864
   KEGG R00621

5. R03316 (MNXR59473_i), EC 1.2.4.2
   [Dihydrolipoyllysine-residue succinyltransferase] S-succinyldihydrolipoyllysine + Thiamine diphosphate <-> 3-Carboxy-1-hydroxypropyl-ThPP + Enzyme N6-(lipoyl)lysine  (intracellular)
   Genes: PMN2A_0864
   KEGG R03316

6. R03270 (MNXR59470_i), EC 1.2.4.1
   H(+) + [Dihydrolipoyllysine-residue acetyltransferase] S-acetyldihydrolipoyllysine + Thiamine diphosphate <-> 2-Hydroxyethyl-ThPP + Enzyme N6-(lipoyl)lysine  (intracellular)
   Genes: PMN2A_0281 or PMN2A_0855 or PMN2A_0864 or PMN2A_1739
   KEGG R03270

7. pyruvate:thiamin diphosphate acetaldehydetransferase (decarboxylating) (MNXR59103_i), EC 1.2.4.1, 2.2.1.6, 4.1.1.1
   H(+) + H(+) + pyruvate + Thiamine diphosphate <-> CO(2) + 2-Hydroxyethyl-ThPP  (intracellular)
   Genes: PMN2A_0281 or PMN2A_0855 or PMN2A_0764 or PMN2A_1858 or PMN2A_0864 or PMN2A_1739
   KEGG R00014

8. pyruvate:ferredoxin 2-oxidoreductase (CoA-acetylating) (MNXR56605_i), EC 1.2.7.-, 1.2.7.1
   H(+) + CO(2) + reduced ferredoxin + acetyl-CoA(4-) <-> CoA + oxidized ferredoxin + pyruvate  (intracellular)
   Genes: PMN2A_0281 or PMN2A_0855 or PMN2A_0864 or PMN2A_1739
   KEGG R01196

9. ATP:oxaloacetate carboxy-lyase (transphosphorylating;phosphoenolpyruvate-forming) (MNXR4383_i), EC 4.1.1.49
   CO(2) + ADP + phosphoenolpyruvate <-> ATP + oxaloacetate  (intracellular)
   Genes: PMN2A_1147
   KEGG R00341

10. acetyl-CoA:oxaloacetate C-acetyltransferase (thioester-hydrolysing) (MNXR1298_i), EC 2.3.3.1, 2.3.3.3, 4.1.3.7
   H2O + acetyl-CoA(4-) + oxaloacetate <-> H(+) + CoA + citrate  (intracellular)
   Genes: PMN2A_1528
   KEGG R00351

11. citrate hydro-lyase (cis-aconitate-forming) (MNXR443_i), EC 4.2.1.3, 4.2.1.4
   H2O + cis-aconitate(3-) <-> citrate  (intracellular)
   Genes: PMN2A_1308
   KEGG R01325

12. acetyl-CoA:oxaloacetate C-acetyltransferase [(pro-S)-carboxymethyl-forming, ADP-phosphorylating] (MNXR389_i), EC 2.3.3.8, 4.1.3.6
   CoA + citrate + ATP <-> acetyl-CoA(4-) + oxaloacetate + ADP + phosphate  (intracellular)
   Genes: PMN2A_1528
   KEGG R00352

13. acetyl-CoA:enzyme N6-(dihydrolipoyl)lysine S-acetyltransferase (MNXR15075_i), EC 2.3.1.12
   dihydrolipoylprotein + acetyl-CoA(4-) <-> CoA + [Dihydrolipoyllysine-residue acetyltransferase] S-acetyldihydrolipoyllysine  (intracellular)
   Genes: PMN2A_1739 or PMN2A_0281 or PMN2A_0855 or PMN2A_0864
   KEGG R02569

14. GTP:oxaloacetate carboxy-lyase (adding GTP;phosphoenolpyruvate-forming) (MNXR55831_i), EC 4.1.1.32
   H(+) + oxaloacetate + GTP <-> CO(2) + GDP(2-) + phosphoenolpyruvate  (intracellular)
   Genes: PMN2A_1147
   KEGG R00431

15. ITP:oxaloacetate carboxy-lyase (adding ITP; phosphoenolpyruvate-forming) (MNXR57656_i), EC 4.1.1.32, 4.1.1.49
   H(+) + CO(2) + phosphoenolpyruvate + IDP <-> ITP(3-) + oxaloacetate  (intracellular)
   Genes: PMN2A_1147
   KEGG R00726

16. enzyme N6-(dihydrolipoyl)lysine:NAD+ oxidoreductase (MNXR60456_i), EC 1.8.1.4
   H(+) + NADH(2-) + Enzyme N6-(lipoyl)lysine <-> dihydrolipoylprotein + NAD(+)  (intracellular)
   Genes: PMN2A_0864 or PMN2A_0281 or PMN2A_0855 or PMN2A_1739
   KEGG R07618

17. succinyl-CoA:enzyme N6-(dihydrolipoyl)lysine S-succinyltransferase (MNXR15076_i), EC 2.3.1.61
   dihydrolipoylprotein + succinyl-CoA(5-) <-> CoA + [Dihydrolipoyllysine-residue succinyltransferase] S-succinyldihydrolipoyllysine  (intracellular)
   Genes: PMN2A_0864
   KEGG R02570

18. Isocitrate:NADP+ oxidoreductase (MNXR35657_i), EC 1.1.1.42
   H(+) + oxalatosuccinate(3-) + NADPH <-> NADP(+) + isocitrate(3-)  (intracellular)
   Genes: PMN2A_1170
   KEGG R01899

19. isocitrate hydro-lyase (cis-aconitate-forming) (MNXR30609_i), EC 4.2.1.3
   H2O + cis-aconitate(3-) <-> isocitrate(3-)  (intracellular)
   Genes: PMN2A_1308
   KEGG R01900

20. (S)-malate hydro-lyase (fumarate-forming) (MNXR2338_i), EC 4.2.1.2
   H2O + fumarate(2-) <-> (S)-malate  (intracellular)
   Genes: PMN2A_0997
   KEGG R01082

Genes: PMN2A_0281, PMN2A_0855, PMN2A_0764, PMN2A_1858, PMN2A_0864, PMN2A_1739, PMN2A_1170, PMN2A_0997, PMN2A_1308, PMN2A_1528, PMN2A_1147